# Butanoate metabolism - Sphingomonas sp. M1-B02
KEGG pathway spmb00650
Organism: Sphingomonas sp. M1-B02 (Prokaryotes > Bacteria > Alphaproteobacteria > Sphingomonas)
Genes are placed on KEGG's reference pathway by orthology. The organism may not use every step.
Only part of this genome's gene assignments is listed here.
Class: Metabolism > Carbohydrate metabolism

[Reactions]
  Acetyl-CoA <=> Acetoacetyl-CoA. 2 Acetyl-CoA <=> CoA + Acetoacetyl-CoA (R00238, EC 2.3.1.9). Catalysed by acetyl-CoA C-acetyltransferase: OKW87_04445, OKW87_05560.
  (S)-3-Hydroxy-3-methylglutaryl-CoA => Acetoacetate + Acetyl-CoA. (S)-3-Hydroxy-3-methylglutaryl-CoA <=> Acetyl-CoA + Acetoacetate (R01360, EC 4.1.3.4). Catalysed by hydroxymethylglutaryl-CoA lyase: OKW87_05445.
  Succinate <=> Fumarate. Quinone + Succinate <=> Hydroquinone + Fumarate (R02164, EC 1.3.5.1). Catalysed by succinate dehydrogenase flavoprotein subunit: sdhA (OKW87_14425); succinate dehydrogenase cytochrome b subunit: sdhC (OKW87_14435); succinate dehydrogenase membrane anchor subunit: sdhD (OKW87_14430).
  Pyruvate => (S)-2-Acetolactate. (S)-2-Acetolactate + CO2 <=> 2 Pyruvate (R00226, EC 2.2.1.6). Catalysed by acetolactate synthase I/III small subunit: ilvN (OKW87_00775).
  (R)-3-Hydroxybutanoyl-CoA <=> Acetoacetyl-CoA. (R)-3-Hydroxybutanoyl-CoA + NADP+ <=> Acetoacetyl-CoA + NADPH + H+ (R01977, EC 1.1.1.36). Catalysed by acetoacetyl-CoA reductase: phbB (OKW87_14615).
  Poly-beta-hydroxybutyrate <=> (R)-3-((R)-3-Hydroxybutanoyloxy)butanoate. Poly-beta-hydroxybutyrate + H2O <=> Poly[(R)-3-hydroxybutanoate]x + (R)-3-((R)-3-Hydroxybutanoyloxy)butanoate (R05118, EC 3.1.1.75). Catalysed by poly(3-hydroxybutyrate) depolymerase: phaZ (OKW87_16510).
